Phenylalanine, tyrosine and tryptophan biosynthesis in Acinetobacter beijerinckii CIP 110307
Subsystem of 1217648.3 (emmamglass/ProbioticsAndWomensHealth), a genome-scale metabolic model of Acinetobacter beijerinckii CIP 110307. It holds 21 reactions and 27 genes.
The model file names no subsystems; reactions are grouped by the subsystem or pathway that their identifiers have in BiGG, VMH, KEGG or MetaCyc, so a group may be only a fragment of its pathway.
Identifiers like ads:FPL17_16290 are KEGG genes, often of other species, which seem to stand in for this genome's matching genes.

1. Shikimate 5-Dehydrogenase, EC 1.1.1.25, 1.1.1.282
   Shikimate + NADP <-> 3-Dehydroshikimate + NADPH + H+  (cytosol)
   Genes: ads:FPL17_16290 or ptp:RCA23_c30470 or puv:PUV_21100

2. 3-DEHYDROQUINATE-DEHYDRATASE-RXN, EC 4.2.1.10
   5-Dehydroquinate <-> H2O + 3-Dehydroshikimate  (cytosol)
   Genes: ajn:BVL33_09115 or puv:PUV_21100 or ahl:AHTJS_06215

3. 3-Dehydroshikimate hydro-lyase, EC 4.2.1.118
   3-Dehydroshikimate -> Protocatechuate + H2O  (cytosol)
   Genes: ahl:AHTJS_06220

4. Shikimate:Pyrroloquinoline-Quinone 3-Oxidoreductase, EC 1.1.5.8, 1.1.99.25
   Pyrroloquinoline-quinone + Shikimate -> PQQH2 + 3-Dehydroshikimate  (cytosol)
   Genes: aber:BSR55_05750

5. Quinate:Pyrroloquinoline-Quinone 3-Oxidoreductase, EC 1.1.5.8, 1.1.99.25
   Quinate + Pyrroloquinoline-quinone -> 5-Dehydroquinate + PQQH2  (cytosol)
   Genes: aber:BSR55_05750

6. Dahpsyn-Rxn.N, EC 2.5.1.54, 4.1.2.15
   H2O + Phosphoenolpyruvate + D-Erythrose4-phosphate -> Phosphate + DAHP  (cytosol)
   Genes: ads:FPL17_04615 or ajn:BVL33_09455

7. 3-Dehydroquinate-Synthase-Rxn.D, EC 4.2.3.4
   DAHP -> Phosphate + 5-Dehydroquinate  (cytosol)
   Genes: ads:FPL17_15895

8. ATP:shikimate 3-phosphotransferase, EC 2.7.1.71
   ATP + Shikimate <-> ADP + H+ + 3-phosphoshikimate  (cytosol)
   Genes: sul:SYO3AOP1_0528 or bcep:APZ15_20290 or ajn:BVL33_02835

9. 3-Phosphoshikimate 1-Carboxyvinyltransferase, EC 2.5.1.19
   3-phosphoshikimate + Phosphoenolpyruvate -> 5-O--1-Carboxyvinyl-3-phosphoshikimate + Phosphate  (cytosol)
   Genes: rar:RIA_1481 or mboi:DQF64_04025

10. Chorismate Synthase, EC 4.2.3.5
   5-O--1-Carboxyvinyl-3-phosphoshikimate -> Phosphate + Chorismate  (cytosol)
   Genes: ads:FPL17_05555

11. ANS, EC 4.1.3.27
   Chorismate + L-Glutamine -> Anthranilate + Pyruvate + L-Glutamate + H+  (cytosol)
   Genes: ads:FPL17_01180 or ajn:BVL33_16045

12. ANPRT, EC 2.4.2.18
   Anthranilate + PRPP -> N-5-phosphoribosyl-anthranilate + PPi + H+  (cytosol)
   Genes: ajn:BVL33_12495 or daa:AKL17_1428

13. Pra Isomerase, EC 5.3.1.24
   N-5-phosphoribosyl-anthranilate <-> 1-(2-carboxyphenylamino)-1-deoxyribulose 5-phosphate  (cytosol)
   Genes: ahl:AHTJS_03075

14. 1-(2-Carboxyphenylamino)-1-deoxy-D-ribulose-5-phosphate, EC 4.1.1.48
   1-(2-carboxyphenylamino)-1-deoxyribulose 5-phosphate + H+ -> H2O + CO2 + Indoleglycerol phosphate  (cytosol)
   Genes: ajn:BVL33_12500

15. (1S,2R)-1-C-(Indol-3-Yl)Glycerol 3-Phosphate D-Glyceraldehyde-3-Phosphate-Lyase, EC 4.1.2.8, 4.2.1.20
   Indoleglycerol phosphate <-> indol + Glyceraldehyde3-phosphate  (cytosol)
   Genes: ahl:AHTJS_03080 or ajn:BVL33_09575 or ajn:BVL33_14505

16. L-Serine hydro-lyase (adding indoleglycerol-phosphate), EC 4.2.1.122, 4.2.1.20
   L-Serine + indol -> L-Tryptophan + H2O  (cytosol)
   Genes: ahl:AHTJS_03080 or ajn:BVL33_09575 or ajn:BVL33_14505

17. Chorismate Pyruvate-Lyase (Amino-Accepting; Anthranilate-Forming), EC 4.1.3.27
   NH3 + Chorismate -> H2O + Pyruvate + H+ + Anthranilate  (cytosol)
   Genes: ads:FPL17_01180 or ajn:BVL33_16045

18. Chorismate Mutase, EC 5.4.99.5
   Chorismate -> Prephenate  (cytosol)
   Genes: ads:FPL17_04020

19. Prephenate Dehydratase, EC 4.2.1.51, 4.2.1.91
   Prephenate + H+ -> H2O + CO2 + Phenylpyruvate  (cytosol)
   Genes: ads:FPL17_04020

20. L-arogenate:2-oxoglutarate aminotransferase, EC 2.6.1.57, 2.6.1.78
   Oxaloacetate + Pretyrosine <-> L-Aspartate + Prephenate  (cytosol)
   Genes: ajn:BVL33_00865

21. L-Arogenate hydro-lyase (decarboxylating), EC 4.2.1.51, 4.2.1.91
   Pretyrosine + H+ -> H2O + CO2 + L-Phenylalanine  (cytosol)
   Genes: ads:FPL17_04020

Genes: ads:FPL17_16290, ptp:RCA23_c30470, puv:PUV_21100, aber:BSR55_05750, ahl:AHTJS_03080, ajn:BVL33_09575, ajn:BVL33_14505, ajn:BVL33_09115, ahl:AHTJS_06215, ahl:AHTJS_06220, rar:RIA_1481, mboi:DQF64_04025, ajn:BVL33_12500, ads:FPL17_01180, ajn:BVL33_16045, ads:FPL17_05555, ajn:BVL33_12495, daa:AKL17_1428, ads:FPL17_15895, ads:FPL17_04615, ajn:BVL33_09455, sul:SYO3AOP1_0528, bcep:APZ15_20290, ajn:BVL33_02835, ads:FPL17_04020, ahl:AHTJS_03075, ajn:BVL33_00865